Pathway: Microbial metabolism in diverse environments - Lysinibacillus canaveralius 3P01SB
KEGG pathway lcan01120
Organism: Lysinibacillus canaveralius 3P01SB
Genes are placed on KEGG's reference pathway by orthology. The organism may not use every step.
Only part of this genome's gene assignments is listed here.
Class: Pathway map

## Reactions
* (R)-Methylmalonyl-CoA <=> Succinyl-CoA (R00833, EC 5.4.99.2). Catalysed by methylmalonyl-CoA mutase: scpA (AA0Y26_13705).
* Fumarate <=> (S)-Malate. (S)-Malate <=> Fumarate + H2O (R01082, EC 4.2.1.2). Catalysed by fumarate hydratase, class II: fumC (AA0Y26_00905).
* Acetyl-CoA <=> Pyruvate. 2 Reduced ferredoxin + Acetyl-CoA + CO2 + 2 H+ <=> 2 Oxidized ferredoxin + Pyruvate + CoA (R01196, EC 1.2.7.11). Catalysed by 2-oxoglutarate/2-oxoacid ferredoxin oxidoreductase subunit beta: AA0Y26_05080.
* Pyruvate <=> Oxaloacetate. ATP + Pyruvate + HCO3- <=> ADP + Orthophosphate + Oxaloacetate (R00344, EC 6.4.1.1). Catalysed by pyruvate carboxylase: pyc (AA0Y26_03840).
* Succinate <=> Succinyl-CoA. ATP + Succinate + CoA <=> ADP + Orthophosphate + Succinyl-CoA (R00405, EC 6.2.1.5). Catalysed by succinyl-CoA synthetase alpha subunit: sucD (AA0Y26_04430); succinyl-CoA synthetase beta subunit: sucC (AA0Y26_04425).
* Succinyl-CoA <=> 2-Oxoglutarate. 2 Reduced ferredoxin + Succinyl-CoA + CO2 + 2 H+ <=> 2 Oxidized ferredoxin + 2-Oxoglutarate + CoA (R01197, EC 1.2.7.11, 1.2.7.3). Catalysed by 2-oxoglutarate/2-oxoacid ferredoxin oxidoreductase subunit beta: AA0Y26_05080.
* 2-Oxoglutarate <=> Isocitrate. Isocitrate + NADP+ <=> 2-Oxoglutarate + CO2 + NADPH + H+ (R00267, EC 1.1.1.42). Catalysed by isocitrate dehydrogenase: icd (AA0Y26_15990).
* Isocitrate <=> Oxalosuccinate. Isocitrate + NADP+ <=> Oxalosuccinate + NADPH + H+ (R01899, EC 1.1.1.42). Catalysed by isocitrate dehydrogenase: icd.
* Oxalosuccinate <=> 2-Oxoglutarate. Oxalosuccinate <=> 2-Oxoglutarate + CO2 (R00268, EC 1.1.1.42). Catalysed by isocitrate dehydrogenase: icd.
* Acetaldehyde <=> Acetate. Acetaldehyde + NADP+ + H2O <=> Acetate + NADPH + H+ (R00711, EC 1.2.1.-). Catalysed by aldehyde dehydrogenase: adh (AA0Y26_21990).
* Pyruvate <=> Phosphoenolpyruvate. ATP + Pyruvate <=> ADP + Phosphoenolpyruvate (R00200, EC 2.7.1.40). Catalysed by pyruvate kinase: pyk (AA0Y26_16010).
* Pyruvate <=> Acetyl-CoA. Pyruvate + CoA + NAD+ <=> Acetyl-CoA + CO2 + NADH + H+ (R00209, EC 1.2.1.104). Catalysed by dihydrolipoyl dehydrogenase: lpdA (AA0Y26_03465).
* 2-Oxoglutarate <=> Succinyl-CoA. 2-Oxoglutarate + CoA + NAD+ <=> Succinyl-CoA + CO2 + NADH + H+ (R08549, EC 1.2.1.105). Catalysed by dihydrolipoyl dehydrogenase: lpdA.
* L-Glutamyl-tRNA(Glu) <=> (S)-4-Amino-5-oxopentanoate. L-Glutamyl-tRNA(Glu) + NADPH + H+ <=> (S)-4-Amino-5-oxopentanoate + tRNA(Glu) + NADP+ (R04109, EC 1.2.1.70). Catalysed by glutamyl-tRNA reductase: hemA (AA0Y26_15100).
* 2,3,4,5-Tetrahydrodipicolinate <=> (2S,4S)-4-Hydroxy-2,3,4,5-tetrahydrodipicolinate. 2,3,4,5-Tetrahydrodipicolinate + NAD+ + H2O <=> (2S,4S)-4-Hydroxy-2,3,4,5-tetrahydrodipicolinate + NADH + H+ (R04198, EC 1.17.1.8). Catalysed by 4-hydroxy-tetrahydrodipicolinate reductase: dapB (AA0Y26_06005).
* 2,3,4,5-Tetrahydrodipicolinate <=> (2S,4S)-4-Hydroxy-2,3,4,5-tetrahydrodipicolinate. 2,3,4,5-Tetrahydrodipicolinate + NADP+ + H2O <=> (2S,4S)-4-Hydroxy-2,3,4,5-tetrahydrodipicolinate + NADPH + H+ (R04199, EC 1.17.1.8). Catalysed by 4-hydroxy-tetrahydrodipicolinate reductase: dapB.
